A KEGG organism pathway
Organism: Achromobacter sp. E1 (Prokaryotes > Bacteria > Betaproteobacteria > Achromobacter)
Genes are placed on KEGG's reference pathway by orthology. The organism may not use every step.
Only part of this genome's gene assignments is listed here.

## Reaction sequence 1 (genes listed for only part of it)
1. L-Glutamate => L-Glutamyl-tRNA(Glu). tRNA(Glu) + L-Glutamate + ATP <=> L-Glutamyl-tRNA(Glu) + Diphosphate + AMP (R05578, EC 6.1.1.17). Catalysed by glutamyl-tRNA synthetase: gltX (V6V88_02780).
2. L-Glutamyl-tRNA(Glu) => (S)-4-Amino-5-oxopentanoate. L-Glutamyl-tRNA(Glu) + NADPH + H+ <=> (S)-4-Amino-5-oxopentanoate + tRNA(Glu) + NADP+ (R04109, EC 1.2.1.70). Catalysed by glutamyl-tRNA reductase: hemA (V6V88_25435).
3. (S)-4-Amino-5-oxopentanoate => 5-Aminolevulinate. 5-Aminolevulinate <=> (S)-4-Amino-5-oxopentanoate (R02272, EC 5.4.3.8). Catalysed by glutamate-1-semialdehyde 2,1-aminomutase: hemL (V6V88_02550).
4. 5-Aminolevulinate => Porphobilinogen. 2 5-Aminolevulinate <=> Porphobilinogen + 2 H2O (R00036, EC 4.2.1.24). Catalysed by porphobilinogen synthase: hemB (V6V88_27050).
5. Porphobilinogen => Hydroxymethylbilane. 4 Porphobilinogen + H2O <=> Hydroxymethylbilane + 4 Ammonia (R00084, EC 2.5.1.61). Catalysed by hydroxymethylbilane synthase: hemC (V6V88_07790).
6. Hydroxymethylbilane => Uroporphyrinogen III. Reaction R03165.
7. Uroporphyrinogen III => Coproporphyrinogen III. Uroporphyrinogen III <=> Coproporphyrinogen III + 4 CO2 (R03197, EC 4.1.1.37). Catalysed by uroporphyrinogen decarboxylase: hemE (V6V88_01860).
8. Coproporphyrinogen III => Protoporphyrinogen IX. Coproporphyrinogen III + Oxygen <=> Protoporphyrinogen IX + 2 CO2 + 2 H2O (R03220, EC 1.3.3.3). Catalysed by coproporphyrinogen III oxidase: hemF (V6V88_08520). Alternatively: Coproporphyrinogen III + 2 S-Adenosyl-L-methionine <=> Protoporphyrinogen IX + 2 CO2 + 2 L-Methionine + 2 5'-Deoxyadenosine (R06895, EC 1.3.98.3). Catalysed by oxygen-independent coproporphyrinogen III oxidase: hemN (V6V88_09245).
9. Protoporphyrinogen IX => Protoporphyrin. Reaction R03222 or R09489 or R12605.
10. Protoporphyrin => Heme. Protoporphyrin + Fe2+ <=> Heme + 2 H+ (R00310, EC 4.98.1.1). Catalysed by protoporphyrin/coproporphyrin ferrochelatase: hemH (V6V88_04995).

## Reaction sequence 2 (genes listed for only part of it)
1. L-Glutamyl-tRNA(Glu) => (S)-4-Amino-5-oxopentanoate. Reaction R04109 (hemA), as in step 2 of reaction sequence 1.
2. (S)-4-Amino-5-oxopentanoate => 5-Aminolevulinate. Reaction R02272 (hemL), as in step 3 of reaction sequence 1.
3. 5-Aminolevulinate => Porphobilinogen. Reaction R00036 (hemB), as in step 4 of reaction sequence 1.
4. Porphobilinogen => Hydroxymethylbilane. Reaction R00084 (hemC), as in step 5 of reaction sequence 1.
5. Hydroxymethylbilane => Uroporphyrinogen III. Reaction R03165.
6. Uroporphyrinogen III => Precorrin 2. 2 S-Adenosyl-L-methionine + Uroporphyrinogen III <=> 2 S-Adenosyl-L-homocysteine + Precorrin 2 (R03194, EC 2.1.1.107). Catalysed by uroporphyrin-III C-methyltransferase / precorrin-2 dehydrogenase / sirohydrochlorin ferrochelatase: cysG (V6V88_21095); uroporphyrin-III C-methyltransferase: cobA (V6V88_15790).
7. Precorrin 2 => Sirohydrochlorin. Precorrin 2 + NAD+ <=> Sirohydrochlorin + NADH + H+ (R03947, EC 1.3.1.76). Catalysed by uroporphyrin-III C-methyltransferase / precorrin-2 dehydrogenase / sirohydrochlorin ferrochelatase: cysG.
8. Sirohydrochlorin => Siroheme. Siroheme + 2 H+ <=> Fe2+ + Sirohydrochlorin (R02864, EC 4.99.1.4). Catalysed by uroporphyrin-III C-methyltransferase / precorrin-2 dehydrogenase / sirohydrochlorin ferrochelatase: cysG.

## Further reactions
- Coproporphyrin III => Fe-coproporphyrin III. Fe-coproporphyrin III + 2 H+ <=> Coproporphyrin III + Fe2+ (R11329, EC 4.99.1.9). Catalysed by protoporphyrin/coproporphyrin ferrochelatase: hemH.
- Uroporphyrinogen I => Coproporphyrinogen I. Uroporphyrinogen I <=> Coproporphyrinogen I + 4 CO2 (R04972, EC 4.1.1.37). Catalysed by uroporphyrinogen decarboxylase: hemE.
- Heme => Heme O. Heme + H2O + trans,trans-Farnesyl diphosphate <=> Heme O + Diphosphate (R07411, EC 2.5.1.141). Catalysed by heme o synthase: cyoE (V6V88_01035).

The pathway described above: Porphyrin metabolism - Achromobacter sp. E1
KEGG pathway achm00860
Class: Metabolism > Metabolism of cofactors and vitamins

Porphyrins are a group of chemical compounds with the backbone ring structure consisting of four linked pyrrole units. Metal complexes of porphyrins, as well as those of corrinoids with the one-carbon shorter ring structure, play important biological roles. They include iron-containing heme, magnesium-containing chlorophyll, nickel-containing coenzyme F430 and cobalt-containing cobamide (such as vitamin B12 coenzyme) as shown in this map.

## Modules complete in this genome
- Heme biosynthesis, plants and bacteria, glutamate => heme (M00121)
